# Cardiolipin Biosynthesis CL(22:5(7Z,10Z,13Z,16Z,19Z)/18:1(11Z)/22:5(7Z,10Z,13Z,16Z,19Z)/18:1(9Z)) (SMP0030080, PW030958)

Organism: Homo sapiens
Category: Metabolic

## Summary
Cardiolipin (CL) is an important component of the inner mitochondrial membrane where it constitutes about 20% of the total lipid composition. It is essential for the optimal function of numerous enzymes that are involved in mitochondrial energy metabolism. (Wikipedia) Cardiolipin biosynthesis occurs mainly in the mitochondria, but there also exists an alternative synthesis route for CDP-diacylglycerol that takes place in the endoplasmic reticulum. This second route may supplement this pathway. All membrane-localized enzymes are coloured dark green in the image. First, dihydroxyacetone phosphate (or glycerone phosphate) from glycolysis is used by the cytosolic enzyme glycerol-3-phosphate dehydrogenase [NAD(+)] to synthesize sn-glycerol 3-phosphate. Second, the mitochondrial outer membrane enzyme glycerol-3-phosphate acyltransferase esterifies an acyl-group to the sn-1 position of sn-glycerol 3-phosphate to form 1-acyl-sn-glycerol 3-phosphate (lysophosphatidic acid or LPA). Third, the enzyme 1-acyl-sn-glycerol-3-phosphate acyltransferase converts LPA into phosphatidic acid (PA or 1,2-diacyl-sn-glycerol 3-phosphate) by esterifying an acyl-group to the sn-2 position of the glycerol backbone. PA is then transferred to the inner mitochondrial membrane to continue cardiolipin synthesis. Fourth, magnesium-dependent phosphatidate cytidylyltransferase catalyzes the conversion of PA into CDP-diacylglycerol. Fifth, CDP-diacylglycerol--glycerol-3-phosphate 3-phosphatidyltransferase synthesizes phosphatidylglycerophosphate (PGP). Sixth, phosphatidylglycerophosphatase and protein-tyrosine phosphatase dephosphorylates PGP to form phosphatidylglycerol (PG). Last, cardiolipin synthase catalyzes the synthesis of cardiolipin by transferring a phosphatidyl group from a second CDP-diacylglycerol to PG. It requires a divalent metal cation cofactor.

## Reactions
1. NADH + Dihydroxyacetone phosphate + Hydrogen Ion => NAD + Glycerol 3-phosphate; enzyme: Glycerol-3-phosphate dehydrogenase [NAD(+)], cytoplasmic (GPD1)
2. Clupanodonoyl-CoA + Glycerol 3-phosphate => Coenzyme A + LPA(22:5(7Z,10Z,13Z,16Z,19Z)/0:0); enzyme: Glycerol-3-phosphate acyltransferase 1, mitochondrial (GPAM)
3. LPA(22:5(7Z,10Z,13Z,16Z,19Z)/0:0) + cis-Vaccenoyl-CoA => Coenzyme A + PA(22:5(7Z,10Z,13Z,16Z,19Z)/18:1(11Z)); enzyme: 1-acyl-sn-glycerol-3-phosphate acyltransferase epsilon (AGPAT5)
4. Cytidine triphosphate + PA(22:5(7Z,10Z,13Z,16Z,19Z)/18:1(11Z)) => CDP-DG(22:5(7Z,10Z,13Z,16Z,19Z)/18:1(11Z)) + Pyrophosphate; enzyme: Phosphatidate cytidylyltransferase 2 (CDS2); EC 2.7.7.41
5. CDP-DG(22:5(7Z,10Z,13Z,16Z,19Z)/18:1(11Z)) + Glycerol 3-phosphate => Cytidine monophosphate + PGP(22:5(7Z,10Z,13Z,16Z,19Z)/18:1(11Z)); enzyme: CDP-diacylglycerol--glycerol-3-phosphate 3-phosphatidyltransferase, mitochondrial (PGS1); EC 2.7.8.5
6. PGP(22:5(7Z,10Z,13Z,16Z,19Z)/18:1(11Z)) + Water => PG(22:5(7Z,10Z,13Z,16Z,19Z)/18:1(11Z)) + Phosphate; enzyme: Phosphatidylglycerophosphatase and protein-tyrosine phosphatase 1 (PTPMT1)
7. CDP-DG(22:5(7Z,10Z,13Z,16Z,19Z)/18:1(9Z)) + PG(22:5(7Z,10Z,13Z,16Z,19Z)/18:1(11Z)) => CL(22:5(7Z,10Z,13Z,16Z,19Z)/18:1(11Z)/22:5(7Z,10Z,13Z,16Z,19Z)/18:1(9Z)) + Cytidine monophosphate; enzyme: Cardiolipin synthase (CRLS1)

## Linked pathways
Glycolysis via Dihydroxyacetone phosphate

## Proteins
Phosphatidate cytidylyltransferase 2 (CDS2, O95674); Cardiolipin synthase (CRLS1, Q9UJA2); CDP-diacylglycerol--glycerol-3-phosphate 3-phosphatidyltransferase, mitochondrial (PGS1, Q32NB8); Glycerol-3-phosphate acyltransferase 1, mitochondrial (GPAM, Q9HCL2); Glycerol-3-phosphate dehydrogenase [NAD(+)], cytoplasmic (GPD1, P21695); Phosphatidylglycerophosphatase and protein-tyrosine phosphatase 1 (PTPMT1, Q8WUK0); 1-acyl-sn-glycerol-3-phosphate acyltransferase epsilon (AGPAT5, Q9NUQ2)

## Metabolites
CDP-DG(22:5(7Z,10Z,13Z,16Z,19Z)/18:1(11Z)); CDP-DG(22:5(7Z,10Z,13Z,16Z,19Z)/18:1(9Z)); CL(22:5(7Z,10Z,13Z,16Z,19Z)/18:1(11Z)/22:5(7Z,10Z,13Z,16Z,19Z)/18:1(9Z)); Clupanodonoyl-CoA; Coenzyme A; Cytidine monophosphate; Cytidine triphosphate; Dihydroxyacetone phosphate; Glycerol 3-phosphate; Hydrogen Ion; LPA(22:5(7Z,10Z,13Z,16Z,19Z)/0:0); NAD; NADH; PA(22:5(7Z,10Z,13Z,16Z,19Z)/18:1(11Z)); PG(22:5(7Z,10Z,13Z,16Z,19Z)/18:1(11Z)); PGP(22:5(7Z,10Z,13Z,16Z,19Z)/18:1(11Z)); Phosphate; Pyrophosphate; Water; cis-Vaccenoyl-CoA

## References
PMID 16678169, PMID 21173190, PMID 22409430, PMID 18238778, PMID 16460752, PMID 24549054, PMID 7772607, PMID 14702039, PMID 17974005